modelKMX_Insulin (edkerk/pcSecYeastSpecies): Transport (part 44 of 103)
Organism: an organism or community that the file does not name
21468 reactions and 269 genes.
The model file names no subsystems; reactions are grouped by the subsystem or pathway that their identifiers have in BiGG, VMH, KEGG or MetaCyc, so a group may be only a fragment of its pathway.

reaction | equation | compartment | EC | gene rule | PMID
r_1360_3_rvs_complex_formation | KLMA_10370_folding [cell envelope] → r 1360 3 rvs complex [cytoplasm] | several | - | - | -
r_1478_5_fwd_complex_formation | KLMA_10370_folding [cell envelope] → r 1478 5 fwd complex [cytoplasm] | several | - | - | -
r_1478_5_rvs_complex_formation | KLMA_10370_folding [cell envelope] → r 1478 5 rvs complex [cytoplasm] | several | - | - | -
Importing KLMA_10383 into n | KLMA 10383 peptide [cytoplasm] → KLMA 10383 peptide [nucleus] | several | - | - | -
export KLMA_10383 subunit from n | KLMA 10383 subunit [nucleus] → KLMA 10383 subunit [cytoplasm] | several | - | - | -
KLMA_10386_Post_translation_PSTA_sec_BIP_NEFS_complex | 14 ATP [cytoplasm] + 14 H2O [cytoplasm] + KLMA 10386 translocate 3 [cytoplasm] → 14 H+ [cytoplasm] + 14 ADP [cytoplasm] + 14 phosphate [cytoplasm] + KLMA_10386 [endoplasmic reticulum] | several | - | - | -
KLMA_10386_Survaliancecplx formation of misfoled protein_Yos9p_Hrd1p_Hrd3p | 8 Ubiquitin for Transfer [cytoplasm] + KLMA_10386_misf_G5 [endoplasmic reticulum] → 8 Ubiquitin [cytoplasm] + KLMA 10386 misf G6 [cytoplasm] | several | - | - | -
KLMA 10386 mature LDSV Arf1p Sec3p Sec5p Sec6p Sec8p Sec10p Sec15p Exo70p Exo84p Sec4p Chc1p Clc1p | H2O [cytoplasm] + GTP [cytoplasm] + KLMA 10386 mature[Golgi] [Golgi] → H+ [cytoplasm] + phosphate [cytoplasm] + GDP [cytoplasm] + KLMA_10386_folding [cell envelope] | several | - | - | -
r_1318_26_complex_formation | KLMA_10386_folding [cell envelope] → r 1318 26 complex [cytoplasm] | several | - | - | -
r_1319_26_fwd_complex_formation | KLMA_10386_folding [cell envelope] → r 1319 26 fwd complex [cytoplasm] | several | - | - | -
r_1319_26_rvs_complex_formation | KLMA_10386_folding [cell envelope] → r 1319 26 rvs complex [cytoplasm] | several | - | - | -
r_1327_26_complex_formation | KLMA_10386_folding [cell envelope] → r 1327 26 complex [cytoplasm] | several | - | - | -
r_1330_26_complex_formation | KLMA_10386_folding [cell envelope] → r 1330 26 complex [cytoplasm] | several | - | - | -
r_1332_21_complex_formation | KLMA_10386_folding [cell envelope] → r 1332 21 complex [cytoplasm] | several | - | - | -
r_1342_26_complex_formation | KLMA_10386_folding [cell envelope] → r 1342 26 complex [cytoplasm] | several | - | - | -
r_1345_20_complex_formation | KLMA_10386_folding [cell envelope] → r 1345 20 complex [cytoplasm] | several | - | - | -
r_1354_27_complex_formation | KLMA_10386_folding [cell envelope] → r 1354 27 complex [cytoplasm] | several | - | - | -
r_1356_25_complex_formation | KLMA_10386_folding [cell envelope] → r 1356 25 complex [cytoplasm] | several | - | - | -
r_1357_28_complex_formation | KLMA_10386_folding [cell envelope] → r 1357 28 complex [cytoplasm] | several | - | - | -
r_1361_27_complex_formation | KLMA_10386_folding [cell envelope] → r 1361 27 complex [cytoplasm] | several | - | - | -
r_1363_28_complex_formation | KLMA_10386_folding [cell envelope] → r 1363 28 complex [cytoplasm] | several | - | - | -
r_1364_26_complex_formation | KLMA_10386_folding [cell envelope] → r 1364 26 complex [cytoplasm] | several | - | - | -
r_1365_30_complex_formation | KLMA_10386_folding [cell envelope] → r 1365 30 complex [cytoplasm] | several | - | - | -
r_1367_28_complex_formation | KLMA_10386_folding [cell envelope] → r 1367 28 complex [cytoplasm] | several | - | - | -
r_1368_26_complex_formation | KLMA_10386_folding [cell envelope] → r 1368 26 complex [cytoplasm] | several | - | - | -
r_1369_27_complex_formation | KLMA_10386_folding [cell envelope] → r 1369 27 complex [cytoplasm] | several | - | - | -
r_1371_27_complex_formation | KLMA_10386_folding [cell envelope] → r 1371 27 complex [cytoplasm] | several | - | - | -
r_1373_27_complex_formation | KLMA_10386_folding [cell envelope] → r 1373 27 complex [cytoplasm] | several | - | - | -
r_1374_26_complex_formation | KLMA_10386_folding [cell envelope] → r 1374 26 complex [cytoplasm] | several | - | - | -
r_1375_27_complex_formation | KLMA_10386_folding [cell envelope] → r 1375 27 complex [cytoplasm] | several | - | - | -
r_1376_26_complex_formation | KLMA_10386_folding [cell envelope] → r 1376 26 complex [cytoplasm] | several | - | - | -
r_1377_28_complex_formation | KLMA_10386_folding [cell envelope] → r 1377 28 complex [cytoplasm] | several | - | - | -
r_1378_28_complex_formation | KLMA_10386_folding [cell envelope] → r 1378 28 complex [cytoplasm] | several | - | - | -
r_1379_27_complex_formation | KLMA_10386_folding [cell envelope] → r 1379 27 complex [cytoplasm] | several | - | - | -
r_1401_26_complex_formation | KLMA_10386_folding [cell envelope] → r 1401 26 complex [cytoplasm] | several | - | - | -
r_1402_26_complex_formation | KLMA_10386_folding [cell envelope] → r 1402 26 complex [cytoplasm] | several | - | - | -
r_1403_26_complex_formation | KLMA_10386_folding [cell envelope] → r 1403 26 complex [cytoplasm] | several | - | - | -
r_1497_5_fwd_complex_formation | KLMA_10386_folding [cell envelope] → r 1497 5 fwd complex [cytoplasm] | several | - | - | -
r_1497_5_rvs_complex_formation | KLMA_10386_folding [cell envelope] → r 1497 5 rvs complex [cytoplasm] | several | - | - | -
r_1499_5_fwd_complex_formation | KLMA_10386_folding [cell envelope] → r 1499 5 fwd complex [cytoplasm] | several | - | - | -
r_1499_5_rvs_complex_formation | KLMA_10386_folding [cell envelope] → r 1499 5 rvs complex [cytoplasm] | several | - | - | -
r_1506_5_fwd_complex_formation | KLMA_10386_folding [cell envelope] → r 1506 5 fwd complex [cytoplasm] | several | - | - | -
r_1506_5_rvs_complex_formation | KLMA_10386_folding [cell envelope] → r 1506 5 rvs complex [cytoplasm] | several | - | - | -
r_1559_26_complex_formation | KLMA_10386_folding [cell envelope] → r 1559 26 complex [cytoplasm] | several | - | - | -
r_1560_26_complex_formation | KLMA_10386_folding [cell envelope] → r 1560 26 complex [cytoplasm] | several | - | - | -
KLMA_10394_Post_translation_PSTA_sec_BIP_NEFS_complex | 15 ATP [cytoplasm] + 15 H2O [cytoplasm] + KLMA 10394 translocate 3 [cytoplasm] → 15 H+ [cytoplasm] + 15 ADP [cytoplasm] + 15 phosphate [cytoplasm] + KLMA_10394 [endoplasmic reticulum] | several | - | - | -
KLMA_10394_Survaliancecplx formation of misfoled protein_Yos9p_Hrd1p_Hrd3p | 8 Ubiquitin for Transfer [cytoplasm] + KLMA_10394_misf_G5 [endoplasmic reticulum] → 8 Ubiquitin [cytoplasm] + KLMA 10394 misf G6 [cytoplasm] | several | - | - | -
KLMA 10394 mature LDSV Arf1p Sec3p Sec5p Sec6p Sec8p Sec10p Sec15p Exo70p Exo84p Sec4p Chc1p Clc1p | H2O [cytoplasm] + GTP [cytoplasm] + KLMA 10394 mature[Golgi] [Golgi] → H+ [cytoplasm] + phosphate [cytoplasm] + GDP [cytoplasm] + KLMA_10394_folding [cell envelope] | several | - | - | -
r_1318_14_complex_formation | KLMA_10394_folding [cell envelope] → r 1318 14 complex [cytoplasm] | several | - | - | -
r_1319_14_fwd_complex_formation | KLMA_10394_folding [cell envelope] → r 1319 14 fwd complex [cytoplasm] | several | - | - | -
r_1319_14_rvs_complex_formation | KLMA_10394_folding [cell envelope] → r 1319 14 rvs complex [cytoplasm] | several | - | - | -
r_1322_6_complex_formation | KLMA_10394_folding [cell envelope] → r 1322 6 complex [cytoplasm] | several | - | - | -
r_1327_14_complex_formation | KLMA_10394_folding [cell envelope] → r 1327 14 complex [cytoplasm] | several | - | - | -
r_1330_14_complex_formation | KLMA_10394_folding [cell envelope] → r 1330 14 complex [cytoplasm] | several | - | - | -
r_1332_9_complex_formation | KLMA_10394_folding [cell envelope] → r 1332 9 complex [cytoplasm] | several | - | - | -
r_1340_6_complex_formation | KLMA_10394_folding [cell envelope] → r 1340 6 complex [cytoplasm] | several | - | - | -
r_1342_14_complex_formation | KLMA_10394_folding [cell envelope] → r 1342 14 complex [cytoplasm] | several | - | - | -
r_1345_9_complex_formation | KLMA_10394_folding [cell envelope] → r 1345 9 complex [cytoplasm] | several | - | - | -
r_1346_3_fwd_complex_formation | KLMA_10394_folding [cell envelope] → r 1346 3 fwd complex [cytoplasm] | several | - | - | -
r_1346_3_rvs_complex_formation | KLMA_10394_folding [cell envelope] → r 1346 3 rvs complex [cytoplasm] | several | - | - | -
r_1354_14_complex_formation | KLMA_10394_folding [cell envelope] → r 1354 14 complex [cytoplasm] | several | - | - | -
r_1356_12_complex_formation | KLMA_10394_folding [cell envelope] → r 1356 12 complex [cytoplasm] | several | - | - | -
r_1357_15_complex_formation | KLMA_10394_folding [cell envelope] → r 1357 15 complex [cytoplasm] | several | - | - | -
r_1359_6_complex_formation | KLMA_10394_folding [cell envelope] → r 1359 6 complex [cytoplasm] | several | - | - | -
r_1361_14_complex_formation | KLMA_10394_folding [cell envelope] → r 1361 14 complex [cytoplasm] | several | - | - | -
r_1362_9_complex_formation | KLMA_10394_folding [cell envelope] → r 1362 9 complex [cytoplasm] | several | - | - | -
r_1363_15_complex_formation | KLMA_10394_folding [cell envelope] → r 1363 15 complex [cytoplasm] | several | - | - | -
r_1364_14_complex_formation | KLMA_10394_folding [cell envelope] → r 1364 14 complex [cytoplasm] | several | - | - | -
r_1365_14_complex_formation | KLMA_10394_folding [cell envelope] → r 1365 14 complex [cytoplasm] | several | - | - | -
r_1367_15_complex_formation | KLMA_10394_folding [cell envelope] → r 1367 15 complex [cytoplasm] | several | - | - | -
r_1368_12_complex_formation | KLMA_10394_folding [cell envelope] → r 1368 12 complex [cytoplasm] | several | - | - | -
r_1369_14_complex_formation | KLMA_10394_folding [cell envelope] → r 1369 14 complex [cytoplasm] | several | - | - | -
r_1370_6_complex_formation | KLMA_10394_folding [cell envelope] → r 1370 6 complex [cytoplasm] | several | - | - | -
r_1371_14_complex_formation | KLMA_10394_folding [cell envelope] → r 1371 14 complex [cytoplasm] | several | - | - | -
r_1373_14_complex_formation | KLMA_10394_folding [cell envelope] → r 1373 14 complex [cytoplasm] | several | - | - | -
r_1374_14_complex_formation | KLMA_10394_folding [cell envelope] → r 1374 14 complex [cytoplasm] | several | - | - | -
r_1375_14_complex_formation | KLMA_10394_folding [cell envelope] → r 1375 14 complex [cytoplasm] | several | - | - | -
r_1376_14_complex_formation | KLMA_10394_folding [cell envelope] → r 1376 14 complex [cytoplasm] | several | - | - | -
r_1377_15_complex_formation | KLMA_10394_folding [cell envelope] → r 1377 15 complex [cytoplasm] | several | - | - | -
r_1378_15_complex_formation | KLMA_10394_folding [cell envelope] → r 1378 15 complex [cytoplasm] | several | - | - | -
r_1379_14_complex_formation | KLMA_10394_folding [cell envelope] → r 1379 14 complex [cytoplasm] | several | - | - | -
r_1401_14_complex_formation | KLMA_10394_folding [cell envelope] → r 1401 14 complex [cytoplasm] | several | - | - | -
r_1402_14_complex_formation | KLMA_10394_folding [cell envelope] → r 1402 14 complex [cytoplasm] | several | - | - | -
r_1403_14_complex_formation | KLMA_10394_folding [cell envelope] → r 1403 14 complex [cytoplasm] | several | - | - | -
r_1420_2_fwd_complex_formation | KLMA_10394_folding [cell envelope] → r 1420 2 fwd complex [cytoplasm] | several | - | - | -
r_1420_2_rvs_complex_formation | KLMA_10394_folding [cell envelope] → r 1420 2 rvs complex [cytoplasm] | several | - | - | -
r_1422_2_fwd_complex_formation | KLMA_10394_folding [cell envelope] → r 1422 2 fwd complex [cytoplasm] | several | - | - | -
r_1422_2_rvs_complex_formation | KLMA_10394_folding [cell envelope] → r 1422 2 rvs complex [cytoplasm] | several | - | - | -
r_1451_5_fwd_complex_formation | KLMA_10394_folding [cell envelope] → r 1451 5 fwd complex [cytoplasm] | several | - | - | -
r_1451_5_rvs_complex_formation | KLMA_10394_folding [cell envelope] → r 1451 5 rvs complex [cytoplasm] | several | - | - | -
r_1453_5_fwd_complex_formation | KLMA_10394_folding [cell envelope] → r 1453 5 fwd complex [cytoplasm] | several | - | - | -
r_1453_5_rvs_complex_formation | KLMA_10394_folding [cell envelope] → r 1453 5 rvs complex [cytoplasm] | several | - | - | -
r_1458_5_fwd_complex_formation | KLMA_10394_folding [cell envelope] → r 1458 5 fwd complex [cytoplasm] | several | - | - | -
r_1458_5_rvs_complex_formation | KLMA_10394_folding [cell envelope] → r 1458 5 rvs complex [cytoplasm] | several | - | - | -
r_1462_3_fwd_complex_formation | KLMA_10394_folding [cell envelope] → r 1462 3 fwd complex [cytoplasm] | several | - | - | -
r_1462_3_rvs_complex_formation | KLMA_10394_folding [cell envelope] → r 1462 3 rvs complex [cytoplasm] | several | - | - | -
r_1463_3_fwd_complex_formation | KLMA_10394_folding [cell envelope] → r 1463 3 fwd complex [cytoplasm] | several | - | - | -
r_1463_3_rvs_complex_formation | KLMA_10394_folding [cell envelope] → r 1463 3 rvs complex [cytoplasm] | several | - | - | -
KLMA_10402_Post_translation_PSTA_sec_BIP_NEFS_complex | 19 ATP [cytoplasm] + 19 H2O [cytoplasm] + KLMA 10402 translocate 3 [cytoplasm] → 19 H+ [cytoplasm] + 19 ADP [cytoplasm] + 19 phosphate [cytoplasm] + KLMA_10402 [endoplasmic reticulum] | several | - | - | -
KLMA_10402_Survaliancecplx formation of misfoled protein_Yos9p_Hrd1p_Hrd3p | 8 Ubiquitin for Transfer [cytoplasm] + KLMA_10402_misf_G5 [endoplasmic reticulum] → 8 Ubiquitin [cytoplasm] + KLMA 10402 misf G6 [cytoplasm] | several | - | - | -
KLMA 10402 mature LDSV Arf1p Sec3p Sec5p Sec6p Sec8p Sec10p Sec15p Exo70p Exo84p Sec4p Chc1p Clc1p | H2O [cytoplasm] + GTP [cytoplasm] + KLMA 10402 mature[Golgi] [Golgi] → H+ [cytoplasm] + phosphate [cytoplasm] + GDP [cytoplasm] + KLMA_10402_folding [cell envelope] | several | - | - | -
r_0348_3_complex_formation | KLMA_10402_folding [cell envelope] → r 0348 3 complex [cytoplasm] | several | - | - | -
r_0349_8_complex_formation | KLMA_10402_folding [cell envelope] → r 0349 8 complex [cytoplasm] | several | - | - | -
r_0351_8_complex_formation | KLMA_10402_folding [cell envelope] → r 0351 8 complex [cytoplasm] | several | - | - | -
r_0353_fwd_complex_formation | KLMA_10402_folding [cell envelope] → r 0353 fwd complex [cytoplasm] | several | - | - | -
r_0353_rvs_complex_formation | KLMA_10402_folding [cell envelope] → r 0353 rvs complex [cytoplasm] | several | - | - | -
r_0354_fwd_complex_formation | KLMA_10402_folding [cell envelope] → r 0354 fwd complex [cytoplasm] | several | - | - | -
r_0354_rvs_complex_formation | KLMA_10402_folding [cell envelope] → r 0354 rvs complex [cytoplasm] | several | - | - | -
r_1121_8_complex_formation | KLMA_10402_folding [cell envelope] → r 1121 8 complex [cytoplasm] | several | - | - | -
Importing KLMA_10429 into m | KLMA 10429 peptide [cytoplasm] → KLMA 10429 peptide [mitochondrion] | several | - | - | -
export KLMA_10429 subunit from m | KLMA 10429 subunit [mitochondrion] → KLMA 10429 subunit [cytoplasm] | several | - | - | -
Importing KLMA_10437 into p | KLMA 10437 peptide [cytoplasm] → KLMA 10437 peptide [peroxisome] | several | - | - | -
export KLMA_10437 subunit from p | KLMA 10437 subunit [peroxisome] → KLMA 10437 subunit [cytoplasm] | several | - | - | -
Importing KLMA_10439 into m | KLMA 10439 peptide [cytoplasm] → KLMA 10439 peptide [mitochondrion] | several | - | - | -
export KLMA_10439 subunit from m | KLMA 10439 subunit [mitochondrion] → KLMA 10439 subunit [cytoplasm] | several | - | - | -
KLMA_10475_Post_translation_PSTA_sec_BIP_NEFS_complex | 13 ATP [cytoplasm] + 13 H2O [cytoplasm] + KLMA 10475 translocate 3 [cytoplasm] → 13 H+ [cytoplasm] + 13 ADP [cytoplasm] + 13 phosphate [cytoplasm] + KLMA_10475 [endoplasmic reticulum] | several | - | - | -
KLMA_10475_Survaliancecplx formation of misfoled protein_Yos9p_Hrd1p_Hrd3p | 8 Ubiquitin for Transfer [cytoplasm] + KLMA_10475_misf_G5 [endoplasmic reticulum] → 8 Ubiquitin [cytoplasm] + KLMA 10475 misf G6 [cytoplasm] | several | - | - | -
KLMA 10475 mature LDSV Arf1p Sec3p Sec5p Sec6p Sec8p Sec10p Sec15p Exo70p Exo84p Sec4p Chc1p Clc1p | H2O [cytoplasm] + GTP [cytoplasm] + KLMA 10475 mature[Golgi] [Golgi] → H+ [cytoplasm] + phosphate [cytoplasm] + GDP [cytoplasm] + KLMA_10475_folding [cell envelope] | several | - | - | -
r_1310_10_fwd_complex_formation | KLMA_10475_folding [cell envelope] → r 1310 10 fwd complex [cytoplasm] | several | - | - | -
r_1310_10_rvs_complex_formation | KLMA_10475_folding [cell envelope] → r 1310 10 rvs complex [cytoplasm] | several | - | - | -
r_1360_10_fwd_complex_formation | KLMA_10475_folding [cell envelope] → r 1360 10 fwd complex [cytoplasm] | several | - | - | -
r_1360_10_rvs_complex_formation | KLMA_10475_folding [cell envelope] → r 1360 10 rvs complex [cytoplasm] | several | - | - | -
r_1478_22_fwd_complex_formation | KLMA_10475_folding [cell envelope] → r 1478 22 fwd complex [cytoplasm] | several | - | - | -
r_1478_22_rvs_complex_formation | KLMA_10475_folding [cell envelope] → r 1478 22 rvs complex [cytoplasm] | several | - | - | -
Importing KLMA_10493 into m | KLMA 10493 peptide [cytoplasm] → KLMA 10493 peptide [mitochondrion] | several | - | - | -
export KLMA_10493 subunit from m | KLMA 10493 subunit [mitochondrion] → KLMA 10493 subunit [cytoplasm] | several | - | - | -
KLMA_10498 Signal peptidase | H2O [cytoplasm] + KLMA 10498 translocate 3 [cytoplasm] → KLMA_10498 [endoplasmic reticulum] + KLMA_10498_sp [endoplasmic reticulum] | several | - | - | -
KLMA_10498_export sp to cytosol | KLMA_10498_sp [endoplasmic reticulum] → KLMA 10498 sp [cytoplasm] | several | - | - | -
KLMA 10498 M9 ERADM sec Sbh1p Sss1p Ssh1p Cdc48p Ubx2p Ufd1p Npl4p complex | 8 Ubiquitin for Transfer [cytoplasm] + KLMA_10498_M9_misf_G5 [endoplasmic reticulum] → 8 Ubiquitin [cytoplasm] + KLMA 10498 M9 misf G6 [cytoplasm] | several | - | - | -
KLMA 10498 M9 ERAD sec Dsk2p Rad23p Png1p Uba1p complex | KLMA 10498 M9 misf G6 [cytoplasm] → 6 N-acetyl-alpha-D-glucosamine 1-phosphate [cytoplasm] + 21 D-mannose [endoplasmic reticulum] + KLMA 10498 misfolding [cytoplasm] | several | - | - | -
KLMA 10498 M8 GNG G4 mature GLER COPI formation Arf1p Gea1p Gea2p Rer1p Erd2p Cop1p Sec26p Sec27p Sec21p Ret2p Sec28p Ret3p | 2 H2O [cytoplasm] + 2 GTP [cytoplasm] + KLMA 10498 M8 GNG G4 mature[Golgi] [Golgi] → 2 H+ [cytoplasm] + 2 phosphate [cytoplasm] + 2 GDP [cytoplasm] + KLMA 10498 M8 GNG G4 mature COPI G1 [cytoplasm] | several | - | - | -
KLMA 10498 M8 GNG G4 mature GLER COPI uncoating and fission Rer1p Ret2p Cop1p Sec27p Sec21p Bet1p | KLMA 10498 M8 GNG G4 mature COPI G1 [cytoplasm] → KLMA_10498_mature [endoplasmic reticulum] | several | - | - | -
KLMA_10506_Post_translation_PSTA_sec_BIP_NEFS_complex | 18 ATP [cytoplasm] + 18 H2O [cytoplasm] + KLMA 10506 translocate 3 [cytoplasm] → 18 H+ [cytoplasm] + 18 ADP [cytoplasm] + 18 phosphate [cytoplasm] + KLMA_10506 [endoplasmic reticulum] | several | - | - | -
KLMA_10506_Survaliancecplx formation of misfoled protein_Yos9p_Hrd1p_Hrd3p | 8 Ubiquitin for Transfer [cytoplasm] + KLMA_10506_misf_G5 [endoplasmic reticulum] → 8 Ubiquitin [cytoplasm] + KLMA 10506 misf G6 [cytoplasm] | several | - | - | -
KLMA 10506 mature LDSV Arf1p Sec3p Sec5p Sec6p Sec8p Sec10p Sec15p Exo70p Exo84p Sec4p Chc1p Clc1p | H2O [cytoplasm] + GTP [cytoplasm] + KLMA 10506 mature[Golgi] [Golgi] → H+ [cytoplasm] + phosphate [cytoplasm] + GDP [cytoplasm] + KLMA_10506_folding [cell envelope] | several | - | - | -
r_1241_1_complex_formation | KLMA_10506_folding [cell envelope] → r 1241 1 complex [cytoplasm] | several | - | - | -
KLMA_10508 Signal peptidase | H2O [cytoplasm] + KLMA 10508 translocate 3 [cytoplasm] → KLMA_10508 [endoplasmic reticulum] + KLMA_10508_sp [endoplasmic reticulum] | several | - | - | -
KLMA_10508_export sp to cytosol | KLMA_10508_sp [endoplasmic reticulum] → KLMA 10508 sp [cytoplasm] | several | - | - | -
KLMA_10508_M9_Survaliancecplx formation of misfoled protein_Yos9p_Hrd1p_Hrd3p | 8 Ubiquitin for Transfer [cytoplasm] + KLMA_10508_M9_misf_G5 [endoplasmic reticulum] → 8 Ubiquitin [cytoplasm] + KLMA 10508 M9 misf G6 [cytoplasm] | several | - | - | -
KLMA 10508 M9 ERAD sec Dsk2p Rad23p Png1p Uba1p complex | KLMA 10508 M9 misf G6 [cytoplasm] → 2 N-acetyl-alpha-D-glucosamine 1-phosphate [cytoplasm] + 7 D-mannose [endoplasmic reticulum] + KLMA 10508 misfolding [cytoplasm] | several | - | - | -
KLMA 10508 M8 GNG G4 mature GLER COPI formation Arf1p Gea1p Gea2p Rer1p Erd2p Cop1p Sec26p Sec27p Sec21p Ret2p Sec28p Ret3p | 2 H2O [cytoplasm] + 2 GTP [cytoplasm] + KLMA 10508 M8 GNG G4 mature[Golgi] [Golgi] → 2 H+ [cytoplasm] + 2 phosphate [cytoplasm] + 2 GDP [cytoplasm] + KLMA 10508 M8 GNG G4 mature COPI G1 [cytoplasm] | several | - | - | -
KLMA 10508 M8 GNG G4 mature GLER COPI uncoating and fission Rer1p Ret2p Cop1p Sec27p Sec21p Bet1p | KLMA 10508 M8 GNG G4 mature COPI G1 [cytoplasm] → KLMA_10508_mature [endoplasmic reticulum] | several | - | - | -
KLMA_10516 Signal peptidase | H2O [cytoplasm] + KLMA 10516 translocate 3 [cytoplasm] → KLMA_10516 [endoplasmic reticulum] + KLMA_10516_sp [endoplasmic reticulum] | several | - | - | -
KLMA_10516_export sp to cytosol | KLMA_10516_sp [endoplasmic reticulum] → KLMA 10516 sp [cytoplasm] | several | - | - | -
KLMA_10516_M9_Survaliancecplx formation of misfoled protein_Yos9p_Hrd1p_Hrd3p | 8 Ubiquitin for Transfer [cytoplasm] + KLMA_10516_M9_misf_G5 [endoplasmic reticulum] → 8 Ubiquitin [cytoplasm] + KLMA 10516 M9 misf G6 [cytoplasm] | several | - | - | -
KLMA 10516 M9 ERAD sec Dsk2p Rad23p Png1p Uba1p complex | KLMA 10516 M9 misf G6 [cytoplasm] → 2 N-acetyl-alpha-D-glucosamine 1-phosphate [cytoplasm] + 7 D-mannose [endoplasmic reticulum] + KLMA 10516 misfolding [cytoplasm] | several | - | - | -
KLMA 10516 M8 GNG G4 mature HDSVI Arf1p Pep12p Swa2p Chc1p Clc1p Apl4p Apl2p Apm1p Aps1p | H2O [cytoplasm] + GTP [cytoplasm] + KLMA 10516 M8 GNG G4 mature[Golgi] [Golgi] → H+ [cytoplasm] + phosphate [cytoplasm] + GDP [cytoplasm] + KLMA_10516_M8_GNG_G4_mature [cell envelope] | several | - | - | -
KLMA 10516 M8 GNG G4 mature HDSVII Vps1p Chc1p Clc1p | H2O [cytoplasm] + GTP [cytoplasm] + KLMA_10516_M8_GNG_G4_mature [cell envelope] → H+ [cytoplasm] + phosphate [cytoplasm] + GDP [cytoplasm] + KLMA 10516 folding [extracellular] | several | - | - | -
r_1174_complex_formation | KLMA 10516 folding [extracellular] → r 1174 complex [cytoplasm] | several | - | - | -
KLMA_10518 Signal peptidase | H2O [cytoplasm] + KLMA 10518 translocate 3 [cytoplasm] → KLMA_10518 [endoplasmic reticulum] + KLMA_10518_sp [endoplasmic reticulum] | several | - | - | -
KLMA_10518_OG_EROG_Pmt2p_Pmt5p_Pmt1p_Pmt6p_Pmt4p_Pmt3p_complex ER O-glycosylation | dolichyl D-mannosyl phosphate [endoplasmic reticulum] + KLMA_10518 [endoplasmic reticulum] → dolichyl phosphate[endoplasmic reticulum] + KLMA_10518_OG_M1 [endoplasmic reticulum] | several | - | - | -
KLMA_10518_export sp to cytosol | KLMA_10518_sp [endoplasmic reticulum] → KLMA 10518 sp [cytoplasm] | several | - | - | -
KLMA_10518_OG_M1_M9_Survaliancecplx formation of misfoled protein_Yos9p_Hrd1p_Hrd3p | 8 Ubiquitin for Transfer [cytoplasm] + KLMA_10518_OG_M1_M9_misf_G5 [endoplasmic reticulum] → 8 Ubiquitin [cytoplasm] + KLMA 10518 OG M1 M9 misf G6 [cytoplasm] | several | - | - | -
KLMA 10518 OG M1 M9 ERAD sec Dsk2p Rad23p Png1p Uba1p complex | KLMA 10518 OG M1 M9 misf G6 [cytoplasm] → 24 N-acetyl-alpha-D-glucosamine 1-phosphate [cytoplasm] + 85 D-mannose [endoplasmic reticulum] + KLMA 10518 misfolding [cytoplasm] | several | - | - | -
KLMA 10518 OG M1 M8 GNG G4 GOG G2 mature HDSVI Arf1p Pep12p Swa2p Chc1p Clc1p Apl4p Apl2p Apm1p Aps1p | H2O [cytoplasm] + GTP [cytoplasm] + KLMA 10518 OG M1 M8 GNG G4 GOG G2 mature[Golgi] [Golgi] → H+ [cytoplasm] + phosphate [cytoplasm] + GDP [cytoplasm] + KLMA_10518_OG_M1_M8_GNG_G4_GOG_G2_mature [cell envelope] | several | - | - | -
KLMA 10518 OG M1 M8 GNG G4 GOG G2 mature HDSVII Vps1p Chc1p Clc1p | H2O [cytoplasm] + GTP [cytoplasm] + KLMA_10518_OG_M1_M8_GNG_G4_GOG_G2_mature [cell envelope] → H+ [cytoplasm] + phosphate [cytoplasm] + GDP [cytoplasm] + KLMA 10518 folding [extracellular] | several | - | - | -
r_0096_complex_formation | KLMA 10518 folding [extracellular] → r 0096 complex [cytoplasm] | several | - | - | -
r_0098_complex_formation | KLMA 10518 folding [extracellular] → r 0098 complex [cytoplasm] | several | - | - | -
r_0105_complex_formation | KLMA 10518 folding [extracellular] → r 0105 complex [cytoplasm] | several | - | - | -
KLMA_10519 Signal peptidase | H2O [cytoplasm] + KLMA 10519 translocate 3 [cytoplasm] → KLMA_10519 [endoplasmic reticulum] + KLMA_10519_sp [endoplasmic reticulum] | several | - | - | -
KLMA_10519_export sp to cytosol | KLMA_10519_sp [endoplasmic reticulum] → KLMA 10519 sp [cytoplasm] | several | - | - | -
KLMA_10519_Survaliancecplx formation of misfoled protein_Yos9p_Hrd1p_Hrd3p | 8 Ubiquitin for Transfer [cytoplasm] + KLMA_10519_misf_G5 [endoplasmic reticulum] → 8 Ubiquitin [cytoplasm] + KLMA 10519 misf G6 [cytoplasm] | several | - | - | -
KLMA 10519 mature LDSV Arf1p Sec3p Sec5p Sec6p Sec8p Sec10p Sec15p Exo70p Exo84p Sec4p Chc1p Clc1p | H2O [cytoplasm] + GTP [cytoplasm] + KLMA 10519 mature[Golgi] [Golgi] → H+ [cytoplasm] + phosphate [cytoplasm] + GDP [cytoplasm] + KLMA_10519_folding [cell envelope] | several | - | - | -
r_1414_1_fwd_complex_formation | KLMA_10519_folding [cell envelope] → r 1414 1 fwd complex [cytoplasm] | several | - | - | -
r_1414_1_rvs_complex_formation | KLMA_10519_folding [cell envelope] → r 1414 1 rvs complex [cytoplasm] | several | - | - | -
r_1415_2_fwd_complex_formation | KLMA_10519_folding [cell envelope] → r 1415 2 fwd complex [cytoplasm] | several | - | - | -
r_1415_2_rvs_complex_formation | KLMA_10519_folding [cell envelope] → r 1415 2 rvs complex [cytoplasm] | several | - | - | -
r_1435_2_fwd_complex_formation | KLMA_10519_folding [cell envelope] → r 1435 2 fwd complex [cytoplasm] | several | - | - | -
r_1435_2_rvs_complex_formation | KLMA_10519_folding [cell envelope] → r 1435 2 rvs complex [cytoplasm] | several | - | - | -
r_1436_2_fwd_complex_formation | KLMA_10519_folding [cell envelope] → r 1436 2 fwd complex [cytoplasm] | several | - | - | -
r_1436_2_rvs_complex_formation | KLMA_10519_folding [cell envelope] → r 1436 2 rvs complex [cytoplasm] | several | - | - | -
r_1441_2_fwd_complex_formation | KLMA_10519_folding [cell envelope] → r 1441 2 fwd complex [cytoplasm] | several | - | - | -
r_1441_2_rvs_complex_formation | KLMA_10519_folding [cell envelope] → r 1441 2 rvs complex [cytoplasm] | several | - | - | -
r_1447_1_fwd_complex_formation | KLMA_10519_folding [cell envelope] → r 1447 1 fwd complex [cytoplasm] | several | - | - | -
r_1447_1_rvs_complex_formation | KLMA_10519_folding [cell envelope] → r 1447 1 rvs complex [cytoplasm] | several | - | - | -
r_1459_2_fwd_complex_formation | KLMA_10519_folding [cell envelope] → r 1459 2 fwd complex [cytoplasm] | several | - | - | -
r_1459_2_rvs_complex_formation | KLMA_10519_folding [cell envelope] → r 1459 2 rvs complex [cytoplasm] | several | - | - | -
r_1460_3_fwd_complex_formation | KLMA_10519_folding [cell envelope] → r 1460 3 fwd complex [cytoplasm] | several | - | - | -
r_1460_3_rvs_complex_formation | KLMA_10519_folding [cell envelope] → r 1460 3 rvs complex [cytoplasm] | several | - | - | -
r_1471_2_fwd_complex_formation | KLMA_10519_folding [cell envelope] → r 1471 2 fwd complex [cytoplasm] | several | - | - | -
r_1471_2_rvs_complex_formation | KLMA_10519_folding [cell envelope] → r 1471 2 rvs complex [cytoplasm] | several | - | - | -
r_1472_2_fwd_complex_formation | KLMA_10519_folding [cell envelope] → r 1472 2 fwd complex [cytoplasm] | several | - | - | -
r_1472_2_rvs_complex_formation | KLMA_10519_folding [cell envelope] → r 1472 2 rvs complex [cytoplasm] | several | - | - | -
r_1479_2_fwd_complex_formation | KLMA_10519_folding [cell envelope] → r 1479 2 fwd complex [cytoplasm] | several | - | - | -
r_1479_2_rvs_complex_formation | KLMA_10519_folding [cell envelope] → r 1479 2 rvs complex [cytoplasm] | several | - | - | -
r_1489_2_complex_formation | KLMA_10519_folding [cell envelope] → r 1489 2 complex [cytoplasm] | several | - | - | -
r_1490_3_fwd_complex_formation | KLMA_10519_folding [cell envelope] → r 1490 3 fwd complex [cytoplasm] | several | - | - | -
r_1490_3_rvs_complex_formation | KLMA_10519_folding [cell envelope] → r 1490 3 rvs complex [cytoplasm] | several | - | - | -
r_1492_1_fwd_complex_formation | KLMA_10519_folding [cell envelope] → r 1492 1 fwd complex [cytoplasm] | several | - | - | -
r_1492_1_rvs_complex_formation | KLMA_10519_folding [cell envelope] → r 1492 1 rvs complex [cytoplasm] | several | - | - | -
r_1493_2_fwd_complex_formation | KLMA_10519_folding [cell envelope] → r 1493 2 fwd complex [cytoplasm] | several | - | - | -
r_1493_2_rvs_complex_formation | KLMA_10519_folding [cell envelope] → r 1493 2 rvs complex [cytoplasm] | several | - | - | -
r_1494_2_fwd_complex_formation | KLMA_10519_folding [cell envelope] → r 1494 2 fwd complex [cytoplasm] | several | - | - | -
r_1494_2_rvs_complex_formation | KLMA_10519_folding [cell envelope] → r 1494 2 rvs complex [cytoplasm] | several | - | - | -
r_1584_1_fwd_complex_formation | KLMA_10519_folding [cell envelope] → r 1584 1 fwd complex [cytoplasm] | several | - | - | -
r_1584_1_rvs_complex_formation | KLMA_10519_folding [cell envelope] → r 1584 1 rvs complex [cytoplasm] | several | - | - | -
r_1643_1_fwd_complex_formation | KLMA_10519_folding [cell envelope] → r 1643 1 fwd complex [cytoplasm] | several | - | - | -
r_1643_1_rvs_complex_formation | KLMA_10519_folding [cell envelope] → r 1643 1 rvs complex [cytoplasm] | several | - | - | -
r_1644_1_fwd_complex_formation | KLMA_10519_folding [cell envelope] → r 1644 1 fwd complex [cytoplasm] | several | - | - | -
r_1644_1_rvs_complex_formation | KLMA_10519_folding [cell envelope] → r 1644 1 rvs complex [cytoplasm] | several | - | - | -
r_1658_1_fwd_complex_formation | KLMA_10519_folding [cell envelope] → r 1658 1 fwd complex [cytoplasm] | several | - | - | -
r_1658_1_rvs_complex_formation | KLMA_10519_folding [cell envelope] → r 1658 1 rvs complex [cytoplasm] | several | - | - | -
r_1661_1_fwd_complex_formation | KLMA_10519_folding [cell envelope] → r 1661 1 fwd complex [cytoplasm] | several | - | - | -
r_1661_1_rvs_complex_formation | KLMA_10519_folding [cell envelope] → r 1661 1 rvs complex [cytoplasm] | several | - | - | -
r_1666_1_fwd_complex_formation | KLMA_10519_folding [cell envelope] → r 1666 1 fwd complex [cytoplasm] | several | - | - | -
r_1666_1_rvs_complex_formation | KLMA_10519_folding [cell envelope] → r 1666 1 rvs complex [cytoplasm] | several | - | - | -
KLMA_10527 Signal peptidase | H2O [cytoplasm] + KLMA 10527 translocate 3 [cytoplasm] → KLMA_10527 [endoplasmic reticulum] + KLMA_10527_sp [endoplasmic reticulum] | several | - | - | -
KLMA_10527_OG_EROG_Pmt2p_Pmt5p_Pmt1p_Pmt6p_Pmt4p_Pmt3p_complex ER O-glycosylation | dolichyl D-mannosyl phosphate [endoplasmic reticulum] + KLMA_10527 [endoplasmic reticulum] → dolichyl phosphate[endoplasmic reticulum] + KLMA_10527_OG_M1 [endoplasmic reticulum] | several | - | - | -
KLMA_10527_export sp to cytosol | KLMA_10527_sp [endoplasmic reticulum] → KLMA 10527 sp [cytoplasm] | several | - | - | -
KLMA_10527_OG_M1_M9_Survaliancecplx formation of misfoled protein_Yos9p_Hrd1p_Hrd3p | 8 Ubiquitin for Transfer [cytoplasm] + KLMA_10527_OG_M1_M9_misf_G5 [endoplasmic reticulum] → 8 Ubiquitin [cytoplasm] + KLMA 10527 OG M1 M9 misf G6 [cytoplasm] | several | - | - | -
KLMA 10527 OG M1 M9 ERAD sec Dsk2p Rad23p Png1p Uba1p complex | KLMA 10527 OG M1 M9 misf G6 [cytoplasm] → 2 N-acetyl-alpha-D-glucosamine 1-phosphate [cytoplasm] + 8 D-mannose [endoplasmic reticulum] + KLMA 10527 misfolding [cytoplasm] | several | - | - | -
KLMA 10527 OG M1 M8 GNG G4 GOG G2 mature LDSV Arf1p Sec3p Sec5p Sec6p Sec8p Sec10p Sec15p Exo70p Exo84p Sec4p Chc1p Clc1p | H2O [cytoplasm] + GTP [cytoplasm] + KLMA 10527 OG M1 M8 GNG G4 GOG G2 mature[Golgi] [Golgi] → H+ [cytoplasm] + phosphate [cytoplasm] + GDP [cytoplasm] + KLMA_10527_folding [cell envelope] | several | - | - | -
r_1567_5_complex_formation | KLMA_10527_folding [cell envelope] → r 1567 5 complex [cytoplasm] | several | - | - | -
r_1627_5_complex_formation | KLMA_10527_folding [cell envelope] → r 1627 5 complex [cytoplasm] | several | - | - | -
r_1645_5_complex_formation | KLMA_10527_folding [cell envelope] → r 1645 5 complex [cytoplasm] | several | - | - | -
r_1652_5_complex_formation | KLMA_10527_folding [cell envelope] → r 1652 5 complex [cytoplasm] | several | - | - | -
r_1656_5_complex_formation | KLMA_10527_folding [cell envelope] → r 1656 5 complex [cytoplasm] | several | - | - | -
r_1680_5_complex_formation | KLMA_10527_folding [cell envelope] → r 1680 5 complex [cytoplasm] | several | - | - | -
KLMA_10532_Post_translation_PSTA_sec_BIP_NEFS_complex | 15 ATP [cytoplasm] + 15 H2O [cytoplasm] + KLMA 10532 translocate 3 [cytoplasm] → 15 H+ [cytoplasm] + 15 ADP [cytoplasm] + 15 phosphate [cytoplasm] + KLMA_10532 [endoplasmic reticulum] | several | - | - | -
KLMA_10532_Survaliancecplx formation of misfoled protein_Yos9p_Hrd1p_Hrd3p | 8 Ubiquitin for Transfer [cytoplasm] + KLMA_10532_misf_G5 [endoplasmic reticulum] → 8 Ubiquitin [cytoplasm] + KLMA 10532 misf G6 [cytoplasm] | several | - | - | -
KLMA 10532 mature LDSV Arf1p Sec3p Sec5p Sec6p Sec8p Sec10p Sec15p Exo70p Exo84p Sec4p Chc1p Clc1p | H2O [cytoplasm] + GTP [cytoplasm] + KLMA 10532 mature[Golgi] [Golgi] → H+ [cytoplasm] + phosphate [cytoplasm] + GDP [cytoplasm] + KLMA_10532_folding [cell envelope] | several | - | - | -
r_1318_25_complex_formation | KLMA_10532_folding [cell envelope] → r 1318 25 complex [cytoplasm] | several | - | - | -
r_1319_25_fwd_complex_formation | KLMA_10532_folding [cell envelope] → r 1319 25 fwd complex [cytoplasm] | several | - | - | -
r_1319_25_rvs_complex_formation | KLMA_10532_folding [cell envelope] → r 1319 25 rvs complex [cytoplasm] | several | - | - | -
r_1322_15_complex_formation | KLMA_10532_folding [cell envelope] → r 1322 15 complex [cytoplasm] | several | - | - | -
r_1327_25_complex_formation | KLMA_10532_folding [cell envelope] → r 1327 25 complex [cytoplasm] | several | - | - | -
r_1330_25_complex_formation | KLMA_10532_folding [cell envelope] → r 1330 25 complex [cytoplasm] | several | - | - | -
r_1332_20_complex_formation | KLMA_10532_folding [cell envelope] → r 1332 20 complex [cytoplasm] | several | - | - | -
r_1340_16_complex_formation | KLMA_10532_folding [cell envelope] → r 1340 16 complex [cytoplasm] | several | - | - | -
r_1342_25_complex_formation | KLMA_10532_folding [cell envelope] → r 1342 25 complex [cytoplasm] | several | - | - | -
r_1345_19_complex_formation | KLMA_10532_folding [cell envelope] → r 1345 19 complex [cytoplasm] | several | - | - | -
r_1346_7_fwd_complex_formation | KLMA_10532_folding [cell envelope] → r 1346 7 fwd complex [cytoplasm] | several | - | - | -
r_1346_7_rvs_complex_formation | KLMA_10532_folding [cell envelope] → r 1346 7 rvs complex [cytoplasm] | several | - | - | -
r_1354_26_complex_formation | KLMA_10532_folding [cell envelope] → r 1354 26 complex [cytoplasm] | several | - | - | -
r_1356_24_complex_formation | KLMA_10532_folding [cell envelope] → r 1356 24 complex [cytoplasm] | several | - | - | -
r_1357_27_complex_formation | KLMA_10532_folding [cell envelope] → r 1357 27 complex [cytoplasm] | several | - | - | -
r_1359_15_complex_formation | KLMA_10532_folding [cell envelope] → r 1359 15 complex [cytoplasm] | several | - | - | -
r_1361_26_complex_formation | KLMA_10532_folding [cell envelope] → r 1361 26 complex [cytoplasm] | several | - | - | -
r_1362_18_complex_formation | KLMA_10532_folding [cell envelope] → r 1362 18 complex [cytoplasm] | several | - | - | -
r_1363_27_complex_formation | KLMA_10532_folding [cell envelope] → r 1363 27 complex [cytoplasm] | several | - | - | -
r_1364_25_complex_formation | KLMA_10532_folding [cell envelope] → r 1364 25 complex [cytoplasm] | several | - | - | -
r_1365_29_complex_formation | KLMA_10532_folding [cell envelope] → r 1365 29 complex [cytoplasm] | several | - | - | -
r_1367_27_complex_formation | KLMA_10532_folding [cell envelope] → r 1367 27 complex [cytoplasm] | several | - | - | -
r_1368_25_complex_formation | KLMA_10532_folding [cell envelope] → r 1368 25 complex [cytoplasm] | several | - | - | -
r_1369_26_complex_formation | KLMA_10532_folding [cell envelope] → r 1369 26 complex [cytoplasm] | several | - | - | -
r_1370_16_complex_formation | KLMA_10532_folding [cell envelope] → r 1370 16 complex [cytoplasm] | several | - | - | -
r_1371_26_complex_formation | KLMA_10532_folding [cell envelope] → r 1371 26 complex [cytoplasm] | several | - | - | -
r_1373_26_complex_formation | KLMA_10532_folding [cell envelope] → r 1373 26 complex [cytoplasm] | several | - | - | -
r_1374_25_complex_formation | KLMA_10532_folding [cell envelope] → r 1374 25 complex [cytoplasm] | several | - | - | -
r_1375_26_complex_formation | KLMA_10532_folding [cell envelope] → r 1375 26 complex [cytoplasm] | several | - | - | -
r_1376_25_complex_formation | KLMA_10532_folding [cell envelope] → r 1376 25 complex [cytoplasm] | several | - | - | -
r_1377_27_complex_formation | KLMA_10532_folding [cell envelope] → r 1377 27 complex [cytoplasm] | several | - | - | -
r_1378_27_complex_formation | KLMA_10532_folding [cell envelope] → r 1378 27 complex [cytoplasm] | several | - | - | -
r_1379_26_complex_formation | KLMA_10532_folding [cell envelope] → r 1379 26 complex [cytoplasm] | several | - | - | -
r_1401_25_complex_formation | KLMA_10532_folding [cell envelope] → r 1401 25 complex [cytoplasm] | several | - | - | -
r_1402_25_complex_formation | KLMA_10532_folding [cell envelope] → r 1402 25 complex [cytoplasm] | several | - | - | -
r_1403_25_complex_formation | KLMA_10532_folding [cell envelope] → r 1403 25 complex [cytoplasm] | several | - | - | -
r_1420_6_fwd_complex_formation | KLMA_10532_folding [cell envelope] → r 1420 6 fwd complex [cytoplasm] | several | - | - | -